One subsystem of GCA_013009555.1 (dienerlab/2026_strain_course), a genome-scale metabolic model of an organism or community that the file does not name: 5 reactions and 1 gene.

1. Raffinose fructohydrolase, EC 3.2.1.26, 3.2.1.48
   H2O + Melitose => D-Fructose + Melibiose  (cytosol)
   Genes: CP046176_1_417

2. Stachyose fructohydrolase, EC 3.2.1.26, 3.2.1.48
   H2O + Stachyose => D-Fructose + Manninotriose  (cytosol)
   Genes: CP046176_1_417

3. Sucrose 6-phosphate fructohydrolase, EC 3.2.1.26, 3.2.1.48
   H2O + 6-Phosphosucrose => D-glucose-6-phosphate + D-Fructose  (cytosol)
   Genes: CP046176_1_417

4. sucrose alpha-glucohydrolase, EC 3.2.1.26, 3.2.1.48
   H2O + Sucrose => ALPHA-D-GLUCOSE + FRUCTOSE  (cytosol)
   Genes: CP046176_1_417

5. R06102, EC 3.2.1.26, 3.2.1.48
   H2O + 6-Phosphosucrose => 6-O-phosphonato-alpha-D-glucopyranose + FRUCTOSE  (cytosol)
   Genes: CP046176_1_417

Subsystem: inulin degradation